One subsystem of Lactobacillus plantarum ZJ316 (Tjmoutinho/Lactobacillus), a genome-scale metabolic model of Lactiplantibacillus plantarum ZJ316: 3 reactions and 5 genes.
The model file names no subsystems; reactions are grouped by the subsystem or pathway that their identifiers have in BiGG, VMH, KEGG or MetaCyc, so a group may be only a fragment of its pathway.

1. ATP:D-fructose-6-phosphate 1-phosphotransferase, EC 2.7.1.11
   ATP + D-fructose-6-phosphate <=> ADP + H+ + D-fructose-1,6-bisphosphate  (cytosol)
   Genes: 1284663_._3_._peg_._1848 or (1284663_._3_._peg_._1047 or 1284663_._3_._peg_._1324)

2. D-Fructose-1,6-bisphosphate 1-phosphohydrolase, EC 3.1.3.11
   H2O + D-fructose-1,6-bisphosphate => Phosphate + D-fructose-6-phosphate  (cytosol)
   Genes: 1284663_._3_._peg_._2452

3. D-fructose-1,6-bisphosphate D-glyceraldehyde-3-phosphate-lyase (glycerone-phosphate-forming), EC 4.1.2.13
   D-fructose-1,6-bisphosphate <=> Glycerone-phosphate + Glyceraldehyde3-phosphate  (cytosol)
   Genes: 1284663_._3_._peg_._521

Genes: 1284663_._3_._peg_._1848, 1284663_._3_._peg_._1047, 1284663_._3_._peg_._1324, 1284663_._3_._peg_._2452, 1284663_._3_._peg_._521

Subsystem: Methane metabolism